FOLATE-SYN-GS1 in an organism or community that the file does not name
Subsystem of Cecum.out.p_ctg.gfa.seq.fa.len.circular.fa.152 (ParkinsonLab/ChickenGIT_modeling), a genome-scale metabolic model of an organism or community that the file does not name. It holds 5 reactions and 1 gene.

reaction | equation | compartment | EC | gene rule | PMID
GTP 7,8-8,9-dihydrolase | H2O + GTP => 2 H+ + Formate + 7,8-Dihydroneopterin 3'-triphosphate | cytosol | 3.5.4.16 | Cecum_out_p_ctg_gfa_seq_fa_len_circular__1990690_1991193 | -
formamidopyrimidine nucleoside triphosphate amidohydrolase | H2O + Formamidopyrimidine nucleoside triphosphate <=> H+ + Formate + 2,5-Diaminopyrimidine nucleoside triphosphate | cytosol | 3.5.4.16 | Cecum_out_p_ctg_gfa_seq_fa_len_circular__1990690_1991193 | -
2,5-Diaminopyrimidine nucleoside triphosphate mutase | 2,5-Diaminopyrimidine nucleoside triphosphate <=> 2,5-Diamino-6-(5'-triphosphoryl-3',4'-trihydroxy-2'-oxopentyl)- amino-4-oxopyrimidine | cytosol | 3.5.4.16 | Cecum_out_p_ctg_gfa_seq_fa_len_circular__1990690_1991193 | -
2-Amino-4-hydroxy-6-(erythro-1,2,3-trihydroxypropyl) dihydropteridine triphosphate hydrolase | 2,5-Diamino-6-(5'-triphosphoryl-3',4'-trihydroxy-2'-oxopentyl)- amino-4-oxopyrimidine => H2O + 7,8-Dihydroneopterin 3'-triphosphate | cytosol | 3.5.4.16 | Cecum_out_p_ctg_gfa_seq_fa_len_circular__1990690_1991193 | -
GTP 8,9-hydrolase | H2O + GTP => H+ + Formamidopyrimidine nucleoside triphosphate | cytosol | 3.5.4.16 | Cecum_out_p_ctg_gfa_seq_fa_len_circular__1990690_1991193 | -